TBepi149_SEED_model (celawson87/reverseEcology): Phenylalanine, tyrosine and tryptophan biosynthesis
Organism: an organism or community that the file does not name
13 reactions and 13 genes.
The model file names no subsystems; reactions are grouped by the subsystem or pathway that their identifiers have in BiGG, VMH, KEGG or MetaCyc, so a group may be only a fragment of its pathway.

1. Phosphoenolpyruvate:D-erythrose-4-phosphate (rxn01332_c0), EC 2.5.1.54
   D-Erythrose4-phosphate + H2O + Phosphoenolpyruvate => DAHP + H+ + Phosphate  (cytosol_0)
   Genes: unknown genes and TBepi149_CDS_1198

2. 2-Dehydro-3-deoxy-D-arabino-heptonate 7-phosphate phosphate-lyase (rxn02212_c0), EC 4.6.1.3
   DAHP => H+ + 5-Dehydroquinate + Phosphate  (cytosol_0)
   Genes: TBepi149_CDS_919

3. 3-Dehydroquinate hydro-lyase (rxn02213_c0), EC 4.2.1.10
   5-Dehydroquinate => H2O + 3-Dehydroshikimate  (cytosol_0)
   Genes: TBepi149_CDS_918

4. Shikimate:NADP+ 5-oxidoreductase (rxn01740_c0), EC 1.1.1.25
   NADP + Shikimate <=> H+ + 3-Dehydroshikimate + NADPH  (cytosol_0)
   Genes: TBepi149_CDS_1293

5. Prephenate hydro-lyase (decarboxylating) (rxn01000_c0), EC 4.2.1.91
   Prephenate + H+ => H2O + CO2 + Phenylpyruvate  (cytosol_0)
   Genes: TBepi149_CDS_1308

6. 5-O-(1-Carboxyvinyl)-3-phosphoshikimate phosphate-lyase (rxn01255_c0), EC 4.2.3.5
   5-O--1-Carboxyvinyl-3-phosphoshikimate => H+ + Phosphate + Chorismate  (cytosol_0)
   Genes: TBepi149_CDS_921

7. Chorismate pyruvate-lyase (amino-accepting) (rxn00726_c0), EC 4.1.3.27
   NH3 + Chorismate => H+ + Pyruvate + H2O + Anthranilate  (cytosol_0)
   Genes: TBepi149_CDS_1002 and TBepi149_CDS_1001

8. N-(5-Phospho-D-ribosyl)anthranilate:pyrophosphate (rxn00791_c0), EC 2.4.2.18
   Anthranilate + PRPP => N-5-phosphoribosyl-anthranilate + PPi  (cytosol_0)
   Genes: TBepi149_CDS_1000

9. N-(5-Phospho-beta-D-ribosyl)anthranilate ketol-isomerase (rxn02508_c0), EC 5.3.1.24
   N-5-phosphoribosyl-anthranilate <=> 1-(2-carboxyphenylamino)-1-deoxyribulose 5-phosphate  (cytosol_0)
   Genes: TBepi149_CDS_997

10. 1-(2-Carboxyphenylamino)-1-deoxy-D-ribulose-5-phosphate (rxn02507_c0), EC 4.1.1.48
   H+ + 1-(2-carboxyphenylamino)-1-deoxyribulose 5-phosphate => Indoleglycerol phosphate + H2O + CO2  (cytosol_0)
   Genes: TBepi149_CDS_998

11. (1S,2R)-1-C-(indol-3-yl)glycerol 3-phosphate (rxn01682_c0), EC 4.2.1.20
   Indoleglycerol phosphate <=> Glyceraldehyde3-phosphate + indol  (cytosol_0)
   Genes: TBepi149_CDS_995 and TBepi149_CDS_996

12. L-Serine hydro-lyase (adding indoleglycerol-phosphate) (rxn00474_c0), EC 4.2.1.20
   indol + L-Serine => L-Tryptophan + H2O  (cytosol_0)
   Genes: TBepi149_CDS_995 and TBepi149_CDS_996

13. Chorismate pyruvate-lyase (amino-accepting) (rxn00727_c0), EC 4.1.3.27
   L-Glutamine + Chorismate => H+ + Pyruvate + L-Glutamate + Anthranilate  (cytosol_0)
   Genes: TBepi149_CDS_1002 and TBepi149_CDS_1001